L-phenylalanine degradation II (anaerobic) in an organism or community that the file does not name
Subsystem of GCA_009680455.1 (dienerlab/2026_strain_course), a genome-scale metabolic model of an organism or community that the file does not name. It holds 11 reactions and 3 genes.

1. L-Aspartate:2-oxoglutarate aminotransferase, EC 2.6.1.1, 2.6.1.57, 2.6.1.27
   2-Oxoglutarate + L-Aspartate ⇌ L-Glutamate + Oxaloacetate  (cytosol)
   Genes: WKRD01000005_1_256 or WKRD01000008_1_121 or WKRD01000010_1_33

2. L-Tryptophan:2-oxoglutarate aminotransferase, EC 2.6.1.1, 2.6.1.57, 2.6.1.27
   2-Oxoglutarate + L-Tryptophan ⇌ L-Glutamate + Indolepyruvate  (cytosol)
   Genes: WKRD01000005_1_256 or WKRD01000008_1_121 or WKRD01000010_1_33

3. L-Phenylalanine:2-oxoglutarate aminotransferase, EC 2.6.1.1, 2.6.1.57, 2.6.1.27
   2-Oxoglutarate + L-Phenylalanine ⇌ L-Glutamate + Phenylpyruvate  (cytosol)
   Genes: WKRD01000005_1_256 or WKRD01000008_1_121 or WKRD01000010_1_33

4. L-Tyrosine:2-oxoglutarate aminotransferase, EC 2.6.1.1, 2.6.1.57, 2.6.1.27
   2-Oxoglutarate + L-Tyrosine ⇌ L-Glutamate + p-hydroxyphenylpyruvate  (cytosol)
   Genes: WKRD01000005_1_256 or WKRD01000008_1_121 or WKRD01000010_1_33

5. L-Cysteine:2-oxoglutarate aminotransferase, EC 2.6.1.1, 2.6.1.57, 2.6.1.27
   2-Oxoglutarate + L-Cysteine ⇌ L-Glutamate + Mercaptopyruvate  (cytosol)
   Genes: WKRD01000005_1_256 or WKRD01000008_1_121 or WKRD01000010_1_33

6. L-Cysteate:2-oxoglutarate aminotransferase, EC 2.6.1.1, 2.6.1.57, 2.6.1.27
   2-Oxoglutarate + L-Cysteate ⇌ L-Glutamate + 3-Sulfopyruvate  (cytosol)
   Genes: WKRD01000005_1_256 or WKRD01000008_1_121 or WKRD01000010_1_33

7. 3-Sulfino-L-alanine:2-oxoglutarate aminotransferase, EC 2.6.1.1, 2.6.1.57, 2.6.1.27
   2-Oxoglutarate + 3-Sulfinoalanine ⇌ L-Glutamate + 3-Sulfinopyruvate  (cytosol)
   Genes: WKRD01000005_1_256 or WKRD01000008_1_121 or WKRD01000010_1_33

8. 5-Hydroxy-L-tryptophan:2-oxoglutarate aminotransferase, EC 2.6.1.1, 2.6.1.57, 2.6.1.27
   2-Oxoglutarate + 5-Hydroxy-L-tryptophan ⇌ L-Glutamate + 5-Hydroxyindolepyruvate  (cytosol)
   Genes: WKRD01000005_1_256 or WKRD01000008_1_121 or WKRD01000010_1_33

9. 2-keto-4-methylthiobutyrate transamination, EC 2.6.1.1, 2.6.1.57, 2.6.1.27
   L-Glutamate + 4-methylthio 2-oxobutyrate ⇌ 2-Oxoglutarate + L-Methionine  (cytosol)
   Genes: WKRD01000005_1_256 or WKRD01000008_1_121 or WKRD01000010_1_33

10. L-erythro-4-Hydroxyglutamate:2-oxoglutarate aminotransferase, EC 2.6.1.1, 2.6.1.57, 2.6.1.27
   2-Oxoglutarate + (2S,4R)-2-amino-4-hydroxypentanedioate ⇌ L-Glutamate + (2R)-2-hydroxy-4-oxopentanedioate  (cytosol)
   Genes: WKRD01000005_1_256 or WKRD01000008_1_121 or WKRD01000010_1_33

11. L-arogenate:2-oxoglutarate aminotransferase, EC 2.6.1.1, 2.6.1.57, 2.6.1.27
   Oxaloacetate + Pretyrosine ⇌ L-Aspartate + Prephenate  (cytosol)
   Genes: WKRD01000005_1_256 or WKRD01000008_1_121 or WKRD01000010_1_33